blankName (saracardoso/Metabolic_Models): Eicosanoid metabolism
Organism: Homo sapiens
30 reactions and 32 genes.

- arachidonate + O2 -> 12(R)-HPETE in the cytosol. MAR08545 (EC 1.13.11.-), encoded by ALOX12B.
- (13E)-11alpha-hydroxy-9,15-dioxoprost-13-enoate + H+ + NADPH <-> NADP+ + prostaglandin E1 in the cytosol. MAR08546, encoded by DHRS4 or CBR1 or CBR3.
- H2O + leukotriene C4 -> glycine + leukotriene F4 in the cytosol. MAR08547, no gene assigned. Closed in the default model.
- H2O + leukotriene F4 <-> glutamate + leukotriene E4 in the cytosol. MAR08549, no gene assigned.
- GSH + leukotriene A4 -> leukotriene C4 in the endoplasmic reticulum. MAR08550 (EC 4.4.1.20), encoded by LTC4S.
- H2O + leukotriene C4 <-> glutamate + LTD4 in the endoplasmic reticulum. MAR08548 (EC 2.3.2.2), encoded by GGT5 or GGT1 or GGTLC2 or GGT7 or GGT2P or GGTLC1 or GGT6.
- H2O + LTD4 -> glycine + leukotriene E4 in the cytosol. MAR08552, no gene assigned. Closed in the default model.
- arachidonate + H+ + NADPH + O2 -> 12-hydroxy-arachidonate + H2O + NADP+ in the endoplasmic reticulum. MAR08554 (EC 1.14.14.1), encoded by CYP2F1.
- arachidonate + H+ + NADPH + O2 -> 18-hydroxy-arachidonate + H2O + NADP+ in the endoplasmic reticulum. MAR08555 (EC 1.14.14.1), encoded by CYP4F8.
- arachidonate + H+ + NADPH + O2 -> 10-HETE + H2O + NADP+ in the endoplasmic reticulum. MAR08556 (EC 1.14.14.1), encoded by CYP4F12.
- arachidonate + H+ + NADPH + 2 O2 -> H2O + NADP+ + prostaglandin H2 in the cytosol. MAR08557 (EC 1.14.99.1), encoded by PTGS2 or PTGS1. Closed in the default model.
- arachidonate + H+ + NADPH + 2 O2 -> H2O + NADP+ + prostaglandin H2 in the endoplasmic reticulum. MAR08558 (EC 1.14.99.1), encoded by PTGS2 or PTGS1. Closed in the default model.
- prostaglandin D2 -> prostaglandin H2 in the endoplasmic reticulum. MAR08559 (EC 5.3.99.2), encoded by PTGDS or HPGDS. Closed in the default model.
- prostaglandin E2 -> prostaglandin H2 in the endoplasmic reticulum. MAR08560 (EC 5.3.99.3), encoded by PTGES3 or PTGES2 or PTGES. Closed in the default model.
- 20-OH-LTB4 + O2 -> 20-COOH-LTB4 + H+ + H2O in the endoplasmic reticulum. MAR08561, no gene assigned. Closed in the default model.
- 20-OH-LTB4 + NADPH + 1.5 O2 -> 20-COOH-LTB4 + 2 H2O + NADP+ in the endoplasmic reticulum. Cytochrome P450 Leukotriene B4, no gene assigned. PMID 11160764, 2172735, 3001504. Closed in the default model.
- prostaglandin E2 -> H2O + prostaglandin A2 in the mitochondria. RE2078M, no gene assigned. PMID 10200320, 234423. Closed in the default model.
- 6,7-dihydro-5-oxo-12-epi-LTB4 + ATP + CoA -> 5-oxo-12(R)-hydroxy-eicosa-(8E,10E,14Z)-trienoyl-CoA + AMP + PPi in the mitochondria. Long-Chain-Fatty-Acid- Coenzyme A Ligase (EC 6.2.1.3), encoded by ACSL4 or ACSL3 or ACSL1 or ACSL6 or ACSL5. PMID 9784915. Closed in the default model.
- 6,7-dihydro-5-oxo-12-epi-LTB4 + ATP + CoA -> 5-oxo-12(R)-hydroxy-eicosa-(8E,10E,14Z)-trienoyl-CoA + AMP + PPi in the endoplasmic reticulum. Long-Chain-Fatty-Acid- Coenzyme A Ligase (EC 6.2.1.3), encoded by ACSL4 or ACSL3 or SLC27A2 or ACSL1 or ACSL6 or ACSL5. PMID 9784915. Closed in the default model.
- 6,7-dihydro-5-oxo-12-epi-LTB4 + ATP + CoA <-> 5-oxo-12(R)-hydroxy-eicosa-(8E,10E,14Z)-trienoyl-CoA + AMP + PPi in the peroxisome. Long-Chain-Fatty-Acid- Coenzyme A Ligase (EC 6.2.1.3), encoded by ACSL4 or ACSL3 or SLC27A2 or ACSL1 or ACSL6 or ACSL5. PMID 9784915.
- prostaglandin J2 -> delta-12-prostaglandin J2 in the endoplasmic reticulum. RE3421R, no gene assigned. PMID 11786541, 8521498. Closed in the default model.
- 10,11-dihydro-12-epi-LTB4 + H+ + NADPH + O2 -> 20-OH-10,11-dihydro-LTB4 + H2O + NADP+ in the cytosol. Leukotriene-B4 20-Monooxygenase (EC 1.14.13.30), no gene assigned. PMID 8244977, 9862787. Closed in the default model.
- H+ + NADPH + O2 + 10,11-dihydro-12-epi-LTB4 -> 20-OH-10,11-dihydro-LTB4 + H2O + NADP+ in the endoplasmic reticulum. Leukotriene-B4 20-Monooxygenase (EC 1.14.13.30), encoded by CYP4F22 or CYP4F2 or CYP4F3. PMID 8244977, 9862787. Closed in the default model.
- 10,11-dihydro-12-epi-LTB4 + ATP + CoA <-> 10,11-dihydro-LTB4-CoA + AMP + PPi in the mitochondria. Long-Chain-Fatty-Acid- Coenzyme A Ligase (EC 6.2.1.3), encoded by ACSL4 or ACSL3 or ACSL1 or ACSL6 or ACSL5. PMID 9784915.
- ATP + CoA + 10,11-dihydro-12-epi-LTB4 -> 10,11-dihydro-LTB4-CoA + AMP + PPi in the endoplasmic reticulum. Long-Chain-Fatty-Acid- Coenzyme A Ligase (EC 6.2.1.3), encoded by ACSL4 or ACSL3 or SLC27A2 or ACSL1 or ACSL6 or ACSL5. PMID 9784915. Closed in the default model.
- 10,11-dihydro-12-epi-LTB4 + ATP + CoA <-> 10,11-dihydro-LTB4-CoA + AMP + PPi in the peroxisome. Long-Chain-Fatty-Acid- Coenzyme A Ligase (EC 6.2.1.3), encoded by ACSL4 or ACSL3 or SLC27A2 or ACSL1 or ACSL6 or ACSL5. PMID 9784915.
- 3 arachidonate + 5 H+ + 5 O2- -> 3 12-peroxy-(5Z,8Z,10E,14Z)-eicosatetraenoate + 4 H2O in the cytosol. RE3452C, no gene assigned. PMID 2123555.
- 15(S)-HPETE -> 15(S)-HEPE + H2O in the cytosol. RE3490C (EC 3.1.2.2), no gene assigned. PMID 11034610. Closed in the default model.
- NAD+ + prostaglandin F2alpha <-> H+ + NADH + 15-Keto-Prostaglandin F2A in the cytosol. Formation of 15-Keto-Prostaglandin F2A (EC 1.1.1.141, 1.1.1.196), encoded by HPGD. PMID 21962087.
- H2O + thromboxane A2 -> thromboxane B2 in the cytosol. Formation of Thromboxane B2, no gene assigned. PMID 21962087. Closed in the default model.

Genes: ALOX12B, DHRS4, CBR1, CBR3, GGT5, GGT1, GGTLC2, GGT7, GGT2P, GGTLC1, GGT6, LTC4S, CYP2F1, CYP4F8, CYP4F12, PTGS2, PTGS1, PTGDS, HPGDS, PTGES3, PTGES2, PTGES, ACSL4, ACSL3, ACSL1, ACSL6, ACSL5, SLC27A2, CYP4F22, CYP4F2, CYP4F3, HPGD